One subsystem of Rectum.out.p_ctg.gfa.seq.fa.len.circular.fa.143 (ParkinsonLab/ChickenGIT_modeling), a genome-scale metabolic model of an organism or community that the file does not name: 5 reactions and 1 gene.

- Glucose-1-phosphate <=> D-glucose-6-phosphate in the cytosol. alpha-D-Glucose 1-phosphate 1,6-phosphomutase (EC 5.4.2.2, 2.7.5.1), encoded by Rectum_out_p_ctg_gfa_seq_fa_len_circular_1515842_1517401. KEGG R08639; MetaNetX MNXR102548.
- Ribose 1-phosphate <=> ribose-5-phosphate in the cytosol. D-Ribose 1,5-phosphomutase (EC 5.4.2.2, 2.7.5.1), encoded by Rectum_out_p_ctg_gfa_seq_fa_len_circular_1515842_1517401. MetaNetX MNXR106810.
- alpha-D-Hexose 1-phosphate <=> alpha-D-Hexose 6-phosphate in the cytosol. alpha-D-Hexose 1-phosphate 1,6-phosphomutase (EC 5.4.2.2, 2.7.5.1), encoded by Rectum_out_p_ctg_gfa_seq_fa_len_circular_1515842_1517401. KEGG R03319; MetaNetX MNXR108091.
- Glucose-1-phosphate <=> beta-D-Glucose 6-phosphate in the cytosol. alpha-D-glucose 1,6-phosphomutase (EC 5.4.2.2, 2.7.5.1), encoded by Rectum_out_p_ctg_gfa_seq_fa_len_circular_1515842_1517401.
- Ribose 1-phosphate <=> alpha-D-Ribose 5-phosphate in the cytosol. D-Ribose 1,5-phosphomutase (EC 5.4.2.2, 2.7.5.1), encoded by Rectum_out_p_ctg_gfa_seq_fa_len_circular_1515842_1517401.

Subsystem: streptomycin biosynthesis